Cardiolipin Biosynthesis CL(i-12:0/21:0/24:0/i-24:0) (SMP0253034)

Organism: Homo sapiens
Category: Metabolite Pathway / Metabolic

Description
Cardiolipin (CL) is an important component of the inner mitochondrial membrane where it constitutes about 20% of the total lipid composition. It is essential for the optimal function of numerous enzymes that are involved in mitochondrial energy metabolism (Wikipedia). Cardiolipin biosynthesis occurs mainly in the mitochondria, but there also exists an alternative synthesis route for CDP-diacylglycerol that takes place in the endoplasmic reticulum. This second route may supplement this pathway. All membrane-localized enzymes are coloured dark green in the image. First, dihydroxyacetone phosphate (or glycerone phosphate) from glycolysis is used by the cytosolic enzyme glycerol-3-phosphate dehydrogenase [NAD(+)] to synthesize sn-glycerol 3-phosphate. Second, the mitochondrial outer membrane enzyme glycerol-3-phosphate acyltransferase esterifies an acyl-group to the sn-1 position of sn-glycerol 3-phosphate to form 1-acyl-sn-glycerol 3-phosphate (lysophosphatidic acid or LPA). Third, the enzyme 1-acyl-sn-glycerol-3-phosphate acyltransferase converts LPA into phosphatidic acid (PA or 1,2-diacyl-sn-glycerol 3-phosphate) by esterifying an acyl-group to the sn-2 position of the glycerol backbone. PA is then transferred to the inner mitochondrial membrane to continue cardiolipin synthesis. Fourth, magnesium-dependent phosphatidate cytidylyltransferase catalyzes the conversion of PA into CDP-diacylglycerol. Fifth, CDP-diacylglycerol--glycerol-3-phosphate 3-phosphatidyltransferase synthesizes phosphatidylglycerophosphate (PGP). Sixth, phosphatidylglycerophosphatase and protein-tyrosine phosphatase dephosphorylates PGP to form phosphatidylglycerol (PG). Last, cardiolipin synthase catalyzes the synthesis of cardiolipin by transferring a phosphatidyl group from a second CDP-diacylglycerol to PG. It requires a divalent metal cation cofactor.

References
PMID 16678169, PMID 21173190, PMID 22409430, PMID 16460752, PMID 24549054, PMID 7772607, PMID 14702039, PMID 17974005